One subsystem of AGORA 1.03 Bifidobacterium longum infantis ATCC 15697, a genome-scale metabolic model of Bifidobacterium longum infantis ATCC 15697: 12 reactions and 20 genes.

1. N-acetylornithine carbamoyltransferase
   N(2)-acetyl-L-ornithine + Carbamoyl phosphate -> N-Acetyl-L-citrulline + hydrogenphosphate  (cytosol)
   Genes: 391904.8.peg.1948

2. acetylornithine transaminase, EC 2.6.1.11
   N(2)-acetyl-L-ornithine + 2-Oxoglutarate <-> 2-acetamido-5-oxopentanoate + L-glutamate(1-)  (cytosol)
   Genes: 391904.8.peg.1949

3. glutamate 5-kinase, EC 2.7.2.11
   ATP + L-glutamate(1-) -> ADP + L-Glutamate 5-phosphate  (cytosol)
   Genes: 391904.5.peg.2308

4. Glutamate-5-semialdehyde dehydrogenase, reversible
   L-Glutamate 5-phosphate + proton + Nicotinamide adenine dinucleotide phosphate - reduced <-> L-Glutamate 5-semialdehyde + Nicotinamide adenine dinucleotide phosphate + hydrogenphosphate  (cytosol)
   Genes: 391904.8.peg.1918

5. ornithine transacetylase, EC 2.3.1.35
   N(2)-acetyl-L-ornithine + L-glutamate(1-) <-> N-acetyl-L-glutamate(2-) + Ornithine  (cytosol)
   Genes: 391904.5.peg.1885 or 391904.5.peg.1894

6. acetylglutamate kinase, EC 2.7.2.8
   N-acetyl-L-glutamate(2-) + ATP -> N-acetyl-L-gamma-glutamyl phosphate(3-) + ADP  (cytosol)
   Genes: 391904.5.peg.1884

7. ornithine transaminase, EC 2.6.1.13
   2-Oxoglutarate + Ornithine -> L-Glutamate 5-semialdehyde + L-glutamate(1-)  (cytosol)

8. L-Erythro-4-Hydroxyglutamate:2-Oxoglutarate Aminotransferase, EC 2.6.1.23
   2-Oxoglutarate + erythro-4-hydroxy-L-glutamate(1-) -> 4-hydroxy-2-oxoglutarate(2-) + L-glutamate(1-)  (cytosol)
   Genes: 391904.5.peg.1452 or 391904.5.peg.2005 or 391904.5.peg.2307 or 391904.5.peg.486

9. methylthioadenosine nucleosidase, EC 3.2.2.16, 3.2.2.9
   5-Methylthioadenosine + Water -> 5-Methylthio-D-ribose + Adenine  (cytosol)
   Genes: 391904.5.peg.360

10. L-ProlineNADP+ 5-oxidoreductase
   Nicotinamide adenine dinucleotide phosphate + L-proline <-> 1-Pyrroline-5-carboxylate + 2 proton + Nicotinamide adenine dinucleotide phosphate - reduced  (cytosol)
   Genes: 391904.5.peg.1697 or 391904.5.peg.745

11. L-ProlineNAD+ 5-Oxidoreductase, EC 1.5.1.2, 1.5.99.8
   Nicotinamide adenine dinucleotide + L-proline -> 1-Pyrroline-5-carboxylate + 2 proton + Nicotinamide adenine dinucleotide - reduced  (cytosol)
   Genes: 391904.5.peg.1697 or 391904.5.peg.745

12. urease, EC 3.5.1.5
   Water + 2 proton + Urea -> carbon dioxide + 2 Ammonium  (cytosol)
   Genes: 391904.5.peg.111 and 391904.5.peg.112 and 391904.5.peg.113 and 391904.5.peg.114 and 391904.5.peg.115 and 391904.5.peg.116

Subsystem: Arginine and proline metabolism